One subsystem of AGORA2 Bacteroides xylanisolvens CL03T12C04, a genome-scale metabolic model of Bacteroides xylanisolvens CL03T12C04, version 2.01: 23 reactions and 35 genes.

1. 5-dehydro-D-gluconate reductase, EC 1.1.1.69
   5-Dehydro-D-gluconate + H+ + NADPH ⇌ D-gluconate + NADP+  (cytosol)
   Genes: INE92_RS19810

2. Deoxyribokinase, EC 2.7.1.15
   ATP + 2-deoxy-D-ribose → 2-deoxy-D-ribose 5-phosphate(2-) + ADP + H+  (cytosol)
   Genes: HMPREF1074_RS11960 or HMPREF1074_RS11955 or WP_008023208.1 or HMPREF1074_RS12065 or WP_004305173.1 or WP_008023206.1

3. 2-Deoxy-D-ribose-5-phosphate acetaldehyde-lyase, EC 4.1.2.4
   2-deoxy-D-ribose 5-phosphate(2-) ⇌ Acetaldehyde + Glyceraldehyde 3-phosphate  (cytosol)
   Genes: HMPREF1074_RS09975

4. 2-dehydro-3-deoxy-D-gluconate-6-phosphate, EC 4.1.2.14
   2-Dehydro-3-deoxy-D-gluconate 6-phosphate ⇌ Glyceraldehyde 3-phosphate + Pyruvate  (cytosol)
   Genes: 997892.3.2118_1.peg

5. Transaldolase, EC 2.2.1.2
   Glyceraldehyde 3-phosphate + Sedoheptulose 7-phosphate ⇌ D-Erythrose 4-phosphate + D-Fructose 6-phosphate  (cytosol)
   Genes: 997892.3.4431_41.peg

6. Sedoheptulose 1,7-bisphosphate D-glyceraldehyde-3-phosphate-lyase, EC 4.1.2.13
   Sedoheptulose 1,7-bisphosphate ⇌ Dihydroxyacetone phosphate + D-Erythrose 4-phosphate  (cytosol)
   Genes: HMPREF1074_RS02285 or HMPREF1074_RS02045

7. Transketolase, EC 2.2.1.1
   D-Erythrose 4-phosphate + D-xylulose 5-phosphate(2-) ⇌ D-Fructose 6-phosphate + Glyceraldehyde 3-phosphate  (cytosol)
   Genes: 997892.3.1215_42.peg

8. D-xylulose-5-phosphate:thiamin diphosphate glycolaldehydetransferase
   H+ + Thiamine diphosphate + D-xylulose 5-phosphate(2-) ⇌ alpha,beta-Dihydroxyethyl-ThDP + Glyceraldehyde 3-phosphate  (cytosol)
   Genes: WP_008025529.1 or WP_008020730.1

9. Transketolase, EC 2.2.1.1
   alpha-D-Ribose 5-phosphate + D-xylulose 5-phosphate(2-) ⇌ Glyceraldehyde 3-phosphate + Sedoheptulose 7-phosphate  (cytosol)
   Genes: 997892.3.1215_42.peg

10. ATPSedoheptulose 7-phosphate 1-phosphotransferase, EC 2.7.1.11
   ATP + Sedoheptulose 7-phosphate → ADP + H+ + Sedoheptulose 1,7-bisphosphate  (cytosol)
   Genes: pfkA or WP_008024010.1 or HMPREF1074_RS09175 or HMPREF1074_RS06545

11. 2-Deoxy-D-Ribose 1-Phosphate 1, 5-Phosphomutase Ec:5.4.2.7
   2-Deoxy-D-ribose 1-phosphate ⇌ 2-deoxy-D-ribose 5-phosphate(2-)  (cytosol)
   Genes: HMPREF1074_RS20360

12. beta-D-Glucose-6-phosphateNADP+ 1-oxoreductase, EC 1.1.1.49
   beta-D-glucose 6-phosphate + NADP+ ⇌ 6-phospho-D-glucono-1,5-lactone + H+ + NADPH  (cytosol)
   Genes: 997892.3.1361_46.peg

13. 6-Phosphogluconolactonase, EC 3.1.1.31
   6-phospho-D-glucono-1,5-lactone + H2O → 6-Phospho-D-gluconate + H+  (cytosol)
   Genes: 997892.3.1362_31.peg

14. Phosphogluconate Dehydrogenase, EC 1.1.1.351, 1.1.1.44
   6-Phospho-D-gluconate + NADP+ → CO2 + NADPH + D-ribulose 5-phosphate(2-)  (cytosol)
   Genes: 997892.3.1360_18.peg

15. Ribulose 5-Phosphate 3-Epimerase, EC 5.1.3.1
   D-ribulose 5-phosphate(2-) ⇌ D-xylulose 5-phosphate(2-)  (cytosol)
   Genes: (WP_008020548.1 or HMPREF1074_RS22270) or (WP_004315343.1 or HMPREF1074_RS14675)

16. Ribose-5-Phosphate Isomerase, EC 5.3.1.6
   alpha-D-Ribose 5-phosphate ⇌ D-ribulose 5-phosphate(2-)  (cytosol)
   Genes: 997892.3.1214_40.peg or 997892.3.3446_39.peg

17. glucose 6-phosphate dehydrogenase
   D-Glucose 6-phosphate + NADP+ → 6-phospho-D-glucono-1,5-lactone + H+ + NADPH  (cytosol)
   Genes: 997892.3.1361_46.peg

18. Phosphopentomutase, EC 5.4.2.-, 5.4.2.2, 5.4.2.7
   alpha-D-Ribose 1-phosphate ⇌ alpha-D-Ribose 5-phosphate  (cytosol)
   Genes: (HMPREF1074_RS05965 or WP_004299374.1) or HMPREF1074_RS20360

19. Phosphoribosylpyrophosphate Synthetase, EC 2.7.6.1
   ATP + alpha-D-Ribose 5-phosphate ⇌ AMP + H+ + 5-Phospho-alpha-D-ribose 1-diphosphate  (cytosol)
   Genes: HMPREF1074_RS14390 or INE92_RS07330

20. Ribokinase, EC 2.7.1.15
   ATP + D-ribose → ADP + H+ + alpha-D-Ribose 5-phosphate  (cytosol)
   Genes: WP_008023206.1 or WP_004305173.1 or HMPREF1074_RS12065 or WP_008023208.1 or HMPREF1074_RS11955 or HMPREF1074_RS11960

21. D-Ribulokinase, EC 2.7.1.47
   ATP + D-ribulose → ADP + H+ + D-ribulose 5-phosphate(2-)  (cytosol)
   Genes: HMPREF1074_RS17250

22. L-ribulokinase (L-ribulose), EC 2.7.1.16
   ATP + L-Ribulose → ADP + H+ + L-Ribulose 5-phosphate  (cytosol)
   Genes: HMPREF1074_RS17250

23. Xylulokinase, EC 2.7.1.17
   ATP + D-xylulose → ADP + H+ + D-xylulose 5-phosphate(2-)  (cytosol)
   Genes: HMPREF1074_RS14525

Genes: INE92_RS19810, HMPREF1074_RS11960, HMPREF1074_RS11955, WP_008023208.1, HMPREF1074_RS12065, WP_004305173.1, WP_008023206.1, HMPREF1074_RS09975, 997892.3.2118_1.peg, HMPREF1074_RS02285, HMPREF1074_RS02045, 997892.3.1361_46.peg, 997892.3.1360_18.peg, pfkA, WP_008024010.1, HMPREF1074_RS09175, HMPREF1074_RS06545, 997892.3.1362_31.peg, HMPREF1074_RS05965, WP_004299374.1, HMPREF1074_RS20360, HMPREF1074_RS14390, INE92_RS07330, HMPREF1074_RS17250, WP_008020548.1, HMPREF1074_RS22270, WP_004315343.1, HMPREF1074_RS14675, 997892.3.1214_40.peg, 997892.3.3446_39.peg, 997892.3.4431_41.peg, WP_008025529.1, WP_008020730.1, 997892.3.1215_42.peg, HMPREF1074_RS14525

Subsystem: Pentose phosphate pathway